Pathway: 2-Oxocarboxylic acid metabolism - Peterkaempfera bronchialis
KEGG pathway stri01210
Organism: Peterkaempfera bronchialis (Prokaryotes > Bacteria > Actinomycetota > Peterkaempfera)
Derived from the reference map by orthology, which does not show that the pathway is active here.
Class: Pathway map

2-Oxocarboxylic acids, also called 2-oxo acids and alpha-keto acids, are the most elementary set of metabolites that includes pyruvate (2-oxopropanoate), 2-oxobutanoate, oxaloacetate (2-oxosuccinate) and 2-oxoglutarate. This diagram illustrates the architecture of chain extension and modification reaction modules for 2-oxocarboxylic acids. The chain extension module RM001 is a tricarboxylic pathway where acetyl-CoA derived carbon is used to extend the chain length by one. The chain modification modules RM002 (including RM032) and RM033, together with a reductive amination step (RC00006 or RC00036), generate basic and branched-chain amino acids, respectively. The modification module RM030 is used in the biosynthesis of glucosinolates, a class of plant secondary metabolites, for conversion to oxime followed by addition of thio-glucose moiety. Furthermore, the chain extension from 2-oxoadipate to 2-oxosuberate is followed by coenzyme B biosynthesis in methonogenic archaea.

## Valine/isoleucine biosynthesis, pyruvate => valine / 2-oxobutanoate => isoleucine (module M00019, complete in this genome)
1) Pyruvate => (S)-2-Acetolactate. (S)-2-Acetolactate + CO2 <=> 2 Pyruvate (R00226, EC 2.2.1.6). Catalysed by acetolactate synthase I/II/III large subunit: C7M71_021255; acetolactate synthase I/III small subunit: C7M71_021260.
2) (S)-2-Acetolactate <=> 3-Hydroxy-3-methyl-2-oxobutanoic acid (R05071, EC 1.1.1.86). Catalysed by ketol-acid reductoisomerase: C7M71_021265.
3) 3-Hydroxy-3-methyl-2-oxobutanoic acid => (R)-2,3-Dihydroxy-3-methylbutanoate. (R)-2,3-Dihydroxy-3-methylbutanoate + NADP+ <=> 3-Hydroxy-3-methyl-2-oxobutanoic acid + NADPH + H+ (R04440, EC 1.1.1.86). Catalysed by ketol-acid reductoisomerase: C7M71_021265.
* Alternative to steps 2-3: (S)-2-Acetolactate => (R)-2,3-Dihydroxy-3-methylbutanoate. (R)-2,3-Dihydroxy-3-methylbutanoate + NADP+ <=> (S)-2-Acetolactate + NADPH + H+ (R04439, EC 1.1.1.86). Catalysed by ketol-acid reductoisomerase: C7M71_021265.
4) (R)-2,3-Dihydroxy-3-methylbutanoate => 3-Methyl-2-oxobutanoic acid. (R)-2,3-Dihydroxy-3-methylbutanoate <=> 3-Methyl-2-oxobutanoic acid + H2O (R04441, EC 4.2.1.9). Catalysed by dihydroxy-acid dehydratase: C7M71_017420.
5) 3-Methyl-2-oxobutanoic acid <=> L-Valine. L-Valine + 2-Oxoglutarate <=> 3-Methyl-2-oxobutanoic acid + L-Glutamate (R01214, EC 2.6.1.42). Catalysed by branched-chain amino acid aminotransferase: C7M71_021285, C7M71_028120.
6) New starting compound: 2-Oxobutanoate => (S)-2-Aceto-2-hydroxybutanoate. Pyruvate + 2-Oxobutanoate <=> (S)-2-Aceto-2-hydroxybutanoate + CO2 (R08648, EC 2.2.1.6). Catalysed by acetolactate synthase I/II/III large subunit: C7M71_021255; acetolactate synthase I/III small subunit: C7M71_021260.
7) (S)-2-Aceto-2-hydroxybutanoate <=> (R)-3-Hydroxy-3-methyl-2-oxopentanoate (R05069, EC 1.1.1.86). Catalysed by ketol-acid reductoisomerase: C7M71_021265.
8) (R)-3-Hydroxy-3-methyl-2-oxopentanoate => (R)-2,3-Dihydroxy-3-methylpentanoate. (R)-2,3-Dihydroxy-3-methylpentanoate + NADP+ <=> (R)-3-Hydroxy-3-methyl-2-oxopentanoate + NADPH + H+ (R05068, EC 1.1.1.86). Catalysed by ketol-acid reductoisomerase: C7M71_021265.
9) (R)-2,3-Dihydroxy-3-methylpentanoate => (S)-3-Methyl-2-oxopentanoic acid. (R)-2,3-Dihydroxy-3-methylpentanoate <=> (S)-3-Methyl-2-oxopentanoic acid + H2O (R05070, EC 4.2.1.9). Catalysed by dihydroxy-acid dehydratase: C7M71_017420.
10) (S)-3-Methyl-2-oxopentanoic acid <=> L-Isoleucine. L-Isoleucine + 2-Oxoglutarate <=> (S)-3-Methyl-2-oxopentanoic acid + L-Glutamate (R02199, EC 2.6.1.42). Catalysed by branched-chain amino acid aminotransferase: C7M71_021285, C7M71_028120.

## Citrate cycle, first carbon oxidation, oxaloacetate => 2-oxoglutarate (module M00010, complete in this genome)
1) Oxaloacetate + Acetyl-CoA => Citrate. Citrate + CoA <=> Acetyl-CoA + H2O + Oxaloacetate (R00351, EC 2.3.3.1). Catalysed by citrate synthase: C7M71_009415, C7M71_012530.
2) Citrate => Isocitrate. Citrate <=> cis-Aconitate + H2O (R01325, EC 4.2.1.3). Catalysed by aconitate hydratase: C7M71_014035, acnA (C7M71_023170). Then: Isocitrate <=> cis-Aconitate + H2O (R01900, EC 4.2.1.3). Catalysed by aconitate hydratase: C7M71_014035, acnA. Alternatively: Citrate <=> Isocitrate (R01324, EC 4.2.1.3). Catalysed by aconitate hydratase: C7M71_014035, acnA.
3) Isocitrate => 2-Oxoglutarate. Isocitrate + NADP+ <=> Oxalosuccinate + NADPH + H+ (R01899, EC 1.1.1.42). Catalysed by isocitrate dehydrogenase: C7M71_002470. Then: Oxalosuccinate <=> 2-Oxoglutarate + CO2 (R00268, EC 1.1.1.42). Catalysed by isocitrate dehydrogenase: C7M71_002470. Alternatively: Isocitrate + NADP+ <=> 2-Oxoglutarate + CO2 + NADPH + H+ (R00267, EC 1.1.1.42). Catalysed by isocitrate dehydrogenase: C7M71_002470.

## Ornithine biosynthesis, glutamate => ornithine (module M00028, complete in this genome)
1) L-Glutamate => N-Acetyl-L-glutamate. Acetyl-CoA + L-Glutamate <=> CoA + N-Acetyl-L-glutamate (R00259, EC 2.3.1.1). Catalysed by amino-acid N-acetyltransferase: C7M71_017290; glutamate N-acetyltransferase / amino-acid N-acetyltransferase: C7M71_017065, C7M71_027985; N-acetylglutamate synthase: C7M71_019600.
2) N-Acetyl-L-glutamate => N-Acetyl-L-glutamate 5-phosphate. ATP + N-Acetyl-L-glutamate <=> ADP + N-Acetyl-L-glutamate 5-phosphate (R02649, EC 2.7.2.8). Catalysed by acetylglutamate kinase: argB (C7M71_027990).
3) N-Acetyl-L-glutamate 5-phosphate => N-Acetyl-L-glutamate 5-semialdehyde. N-Acetyl-L-glutamate 5-semialdehyde + Orthophosphate + NADP+ <=> N-Acetyl-L-glutamate 5-phosphate + NADPH + H+ (R03443, EC 1.2.1.38). Catalysed by N-acetyl-gamma-glutamyl-phosphate reductase: C7M71_027980.
4) N-Acetyl-L-glutamate 5-semialdehyde => N-Acetylornithine. N-Acetylornithine + 2-Oxoglutarate <=> N-Acetyl-L-glutamate 5-semialdehyde + L-Glutamate (R02283, EC 2.6.1.11). Catalysed by acetylornithine/N-succinyldiaminopimelate aminotransferase: C7M71_027995.
5) N-Acetylornithine => L-Ornithine. N-Acetylornithine + L-Glutamate <=> L-Ornithine + N-Acetyl-L-glutamate (R02282, EC 2.3.1.35). Catalysed by glutamate N-acetyltransferase / amino-acid N-acetyltransferase: C7M71_017065, C7M71_027985.

## Leucine biosynthesis, 2-oxoisovalerate => 2-oxoisocaproate (module M00432, complete in this genome)
1) 3-Methyl-2-oxobutanoic acid + Acetyl-CoA => alpha-Isopropylmalate. alpha-Isopropylmalate + CoA <=> Acetyl-CoA + 3-Methyl-2-oxobutanoic acid + H2O (R01213, EC 2.3.3.13). Catalysed by 2-isopropylmalate synthase: leuA (C7M71_008615), C7M71_021290.
2) alpha-Isopropylmalate => (2R,3S)-3-Isopropylmalate. alpha-Isopropylmalate <=> 2-Isopropylmaleate + H2O (R03968, EC 4.2.1.33). Catalysed by 3-isopropylmalate/(R)-2-methylmalate dehydratase large subunit: leuC (C7M71_021385); 3-isopropylmalate/(R)-2-methylmalate dehydratase small subunit: leuD (C7M71_021390). Then: (2R,3S)-3-Isopropylmalate <=> 2-Isopropylmaleate + H2O (R04001, EC 4.2.1.33). Catalysed by 3-isopropylmalate/(R)-2-methylmalate dehydratase large subunit: leuC; 3-isopropylmalate/(R)-2-methylmalate dehydratase small subunit: leuD.
3) (2R,3S)-3-Isopropylmalate => 4-Methyl-2-oxopentanoate. (2R,3S)-3-Isopropylmalate + NAD+ <=> (2S)-2-Isopropyl-3-oxosuccinate + NADH + H+ (R04426, EC 1.1.1.85). Catalysed by 3-isopropylmalate dehydrogenase: C7M71_021280. Then: 4-Methyl-2-oxopentanoate + CO2 <=> (2S)-2-Isopropyl-3-oxosuccinate (R01652). Non-enzymatic.

## Ectoine biosynthesis, aspartate => ectoine (module M00033, partly present)
1) L-Aspartate => 4-Phospho-L-aspartate. ATP + L-Aspartate <=> ADP + 4-Phospho-L-aspartate (R00480, EC 2.7.2.4). Catalysed by aspartate kinase: C7M71_016575.
2) 4-Phospho-L-aspartate => L-Aspartate 4-semialdehyde. L-Aspartate 4-semialdehyde + Orthophosphate + NADP+ <=> 4-Phospho-L-aspartate + NADPH + H+ (R02291, EC 1.2.1.11). Catalysed by aspartate-semialdehyde dehydrogenase: C7M71_016580.
3) L-Aspartate 4-semialdehyde => L-2,4-Diaminobutanoate. L-Glutamate + L-Aspartate 4-semialdehyde <=> 2-Oxoglutarate + L-2,4-Diaminobutanoate (R06977, EC 2.6.1.76). Catalysed by diaminobutyrate-2-oxoglutarate transaminase: C7M71_027075.
4) L-2,4-Diaminobutanoate => N(gamma)-Acetyldiaminobutyrate. Reaction R06978. No gene is listed for this step.
5) N(gamma)-Acetyldiaminobutyrate => Ectoine. Reaction R06979. No gene is listed for this step.

## Isoleucine biosynthesis, pyruvate => 2-oxobutanoate (module M00535, partly present)
1) Pyruvate => (R)-2-Methylmalate. Reaction R07399. No gene is listed for this step.
2) (R)-2-Methylmalate => 2-Methylmaleate. (R)-2-Methylmalate <=> 2-Methylmaleate + H2O (R03896, EC 4.2.1.35). Catalysed by 3-isopropylmalate/(R)-2-methylmalate dehydratase large subunit: leuC; 3-isopropylmalate/(R)-2-methylmalate dehydratase small subunit: leuD.
3) 2-Methylmaleate => D-erythro-3-Methylmalate. 2-Methylmaleate + H2O <=> D-erythro-3-Methylmalate (R03898, EC 4.2.1.35). Catalysed by 3-isopropylmalate/(R)-2-methylmalate dehydratase large subunit: leuC; 3-isopropylmalate/(R)-2-methylmalate dehydratase small subunit: leuD.
4) D-erythro-3-Methylmalate => 2-Oxobutanoate. 2-Oxobutanoate + CO2 + NADH + H+ <=> D-erythro-3-Methylmalate + NAD+ (R00994, EC 1.1.1.85). Catalysed by 3-isopropylmalate dehydrogenase: C7M71_021280.

## Further reactions
* 2-Oxoglutarate <=> L-Glutamate. L-Alanine + 2-Oxoglutarate <=> Pyruvate + L-Glutamate (R00258, EC 2.6.1.2). Catalysed by alanine-synthesizing transaminase: C7M71_019210, C7M71_027325.
* Links 2-Oxoglutarate + L-Phenylalanine and L-Glutamate + Phenylpyruvate. L-Phenylalanine + 2-Oxoglutarate <=> Phenylpyruvate + L-Glutamate (R00694, EC 2.6.1.1). Catalysed by aspartate aminotransferase: C7M71_012130.
* Links 2-Oxoglutarate + L-Tyrosine and L-Glutamate + 3-(4-Hydroxyphenyl)pyruvate. L-Tyrosine + 2-Oxoglutarate <=> 3-(4-Hydroxyphenyl)pyruvate + L-Glutamate (R00734, EC 2.6.1.1). Catalysed by aspartate aminotransferase: C7M71_012130.
* 2-Oxoglutarate => Succinyl-CoA. 2 Reduced ferredoxin + Succinyl-CoA + CO2 + 2 H+ <=> 2 Oxidized ferredoxin + 2-Oxoglutarate + CoA (R01197, EC 1.2.7.11, 1.2.7.3). Catalysed by 2-oxoglutarate/2-oxoacid ferredoxin oxidoreductase subunit alpha: C7M71_024695; 2-oxoglutarate/2-oxoacid ferredoxin oxidoreductase subunit beta: C7M71_018020, C7M71_024700.
* 2-Oxoglutarate => Succinyl-CoA. 2-Oxoglutarate + CoA + NAD+ <=> Succinyl-CoA + CO2 + NADH + H+ (R08549, EC 1.2.1.105). Catalysed by dihydrolipoyl dehydrogenase: lpdA (C7M71_006665), lpdA (C7M71_018375); multifunctional 2-oxoglutarate metabolism enzyme: C7M71_020385.
* 2-Oxoadipate => Glutaryl-CoA. 2-Oxoadipate + CoA + NAD+ <=> Glutaryl-CoA + CO2 + NADH + H+ (R01933, EC 1.2.1.-). Catalysed by dihydrolipoyl dehydrogenase: lpdA.
* 2-Oxoadipate <=> L-2-Aminoadipate. L-2-Aminoadipate + 2-Oxoglutarate <=> 2-Oxoadipate + L-Glutamate (R01939, EC 2.6.1.39). Catalysed by 2-aminoadipate transaminase: C7M71_020630.
* Pyruvate => Acetyl-CoA. Pyruvate + CoA + NAD+ <=> Acetyl-CoA + CO2 + NADH + H+ (R00209, EC 1.2.1.104). Catalysed by pyruvate dehydrogenase E1 component: aceE (C7M71_008280); dihydrolipoyl dehydrogenase: lpdA; pyruvate dehydrogenase E2 component (dihydrolipoyllysine-residue acetyltransferase): sucB (C7M71_006670).
* Pyruvate => Acetyl-CoA. 2 Reduced ferredoxin + Acetyl-CoA + CO2 + 2 H+ <=> 2 Oxidized ferredoxin + Pyruvate + CoA (R01196, EC 1.2.7.11). Catalysed by 2-oxoglutarate/2-oxoacid ferredoxin oxidoreductase subunit alpha: C7M71_024695; 2-oxoglutarate/2-oxoacid ferredoxin oxidoreductase subunit beta: C7M71_018020, C7M71_024700.
* 3-Methyl-2-oxobutanoic acid => 2-Methylpropanoyl-CoA. 3-Methyl-2-oxobutanoic acid + CoA + NAD+ <=> 2-Methylpropanoyl-CoA + CO2 + NADH + H+ (R01210, EC 1.2.1.25). Catalysed by 2-oxoisovalerate dehydrogenase E1 component subunit alpha: pdhA (C7M71_007250), pdhA (C7M71_015185), pdhA (C7M71_015740); 2-oxoisovalerate dehydrogenase E1 component subunit beta: C7M71_007245, C7M71_015180, C7M71_015745; dihydrolipoyl dehydrogenase: lpdA; 2-oxoisovalerate dehydrogenase E2 component (dihydrolipoyl transacylase): C7M71_007240, C7M71_015175, C7M71_015750.
* 2-Oxobutanoate <=> (S)-2-Aminobutanoate. (S)-2-Aminobutanoate + 2-Oxoglutarate <=> 2-Oxobutanoate + L-Glutamate (R10991, EC 2.6.1.42). Catalysed by branched-chain amino acid aminotransferase: C7M71_021285, C7M71_028120.
* (S)-3-Methyl-2-oxopentanoic acid => (S)-2-Methylbutanoyl-CoA. (S)-3-Methyl-2-oxopentanoic acid + CoA + NAD+ <=> (S)-2-Methylbutanoyl-CoA + CO2 + NADH + H+ (R03171, EC 1.2.1.25). Catalysed by 2-oxoisovalerate dehydrogenase E1 component subunit alpha: pdhA; 2-oxoisovalerate dehydrogenase E1 component subunit beta: C7M71_007245, C7M71_015180, C7M71_015745; dihydrolipoyl dehydrogenase: lpdA; 2-oxoisovalerate dehydrogenase E2 component (dihydrolipoyl transacylase): C7M71_007240, C7M71_015175, C7M71_015750.
* Oxaloacetate <=> L-Aspartate. L-Aspartate + 2-Oxoglutarate <=> Oxaloacetate + L-Glutamate (R00355, EC 2.6.1.1). Catalysed by aspartate aminotransferase: C7M71_012130.
* alpha-Isopropylmalate => (2R,3S)-3-Isopropylmalate. (2R,3S)-3-Isopropylmalate <=> alpha-Isopropylmalate (R10170, EC 4.2.1.33). Catalysed by 3-isopropylmalate/(R)-2-methylmalate dehydratase large subunit: leuC; 3-isopropylmalate/(R)-2-methylmalate dehydratase small subunit: leuD.
* (2R,3S)-3-Isopropylmalate => 4-Methyl-2-oxopentanoate. (2R,3S)-3-Isopropylmalate + NAD+ <=> 4-Methyl-2-oxopentanoate + CO2 + NADH + H+ (R10052, EC 1.1.1.85). Catalysed by 3-isopropylmalate dehydrogenase: C7M71_021280.
* 4-Methyl-2-oxopentanoate <=> L-Leucine. L-Leucine + 2-Oxoglutarate <=> 4-Methyl-2-oxopentanoate + L-Glutamate (R01090, EC 2.6.1.42). Catalysed by branched-chain amino acid aminotransferase: C7M71_021285, C7M71_028120.
* 4-Methyl-2-oxopentanoate => 3-Methylbutanoyl-CoA. 4-Methyl-2-oxopentanoate + CoA + NAD+ <=> 3-Methylbutanoyl-CoA + CO2 + NADH + H+ (R01651, EC 1.2.1.25). Catalysed by 2-oxoisovalerate dehydrogenase E1 component subunit alpha: pdhA; 2-oxoisovalerate dehydrogenase E1 component subunit beta: C7M71_007245, C7M71_015180, C7M71_015745; dihydrolipoyl dehydrogenase: lpdA; 2-oxoisovalerate dehydrogenase E2 component (dihydrolipoyl transacylase): C7M71_007240, C7M71_015175, C7M71_015750.
* L-Alanine <=> Pyruvate. L-Alanine + Glyoxylate <=> Pyruvate + Glycine (R00369, EC 2.6.1.-). Catalysed by 2-aminoadipate transaminase: C7M71_020630.
* 2-(2'-Methylthio)ethylmalic acid <=> 3-(2'-Methylthio)ethylmalic acid (R08620, EC 4.2.1.170). Catalysed by 3-isopropylmalate/(R)-2-methylmalate dehydratase large subunit: leuC.
* Links 2-Oxo-5-methylthiopentanoic acid and Homomethionine. 2-Oxo-5-methylthiopentanoic acid + L-Amino acid <=> Homomethionine + 2-Oxo acid (R08622, EC 2.6.1.-). Catalysed by branched-chain amino acid aminotransferase: C7M71_021285, C7M71_028120.
* 2-(3'-Methylthio)propylmalic acid <=> 3-(3'-Methylthio)propylmalic acid (R08624, EC 4.2.1.170). Catalysed by 3-isopropylmalate/(R)-2-methylmalate dehydratase large subunit: leuC.
* Links 2-Oxo-6-methylthiohexanoic acid and Dihomomethionine. 2-Oxo-6-methylthiohexanoic acid + L-Amino acid <=> Dihomomethionine + 2-Oxo acid (R08626, EC 2.6.1.-). Catalysed by branched-chain amino acid aminotransferase: C7M71_021285, C7M71_028120.
* 2-(4'-Methylthio)butylmalic acid <=> 3-(4'-Methylthio)butylmalic acid (R08628, EC 4.2.1.170). Catalysed by 3-isopropylmalate/(R)-2-methylmalate dehydratase large subunit: leuC.
* 2-(5'-Methylthio)pentylmalic acid <=> 3-(5'-Methylthio)pentylmalic acid (R08634, EC 4.2.1.170). Catalysed by 3-isopropylmalate/(R)-2-methylmalate dehydratase large subunit: leuC.
* 2-(6'-Methylthio)hexylmalic acid <=> 3-(6'-Methylthio)hexylmalic acid (R08641, EC 4.2.1.170). Catalysed by 3-isopropylmalate/(R)-2-methylmalate dehydratase large subunit: leuC.
* 2-(7'-Methylthio)heptylmalic acid <=> 3-(7'-Methylthio)heptylmalic acid (R08645, EC 4.2.1.170). Catalysed by 3-isopropylmalate/(R)-2-methylmalate dehydratase large subunit: leuC.

## Modules complete in this genome
* Valine/isoleucine biosynthesis, pyruvate => valine / 2-oxobutanoate => isoleucine (M00019)
* Ornithine biosynthesis, glutamate => ornithine (M00028)
* Citrate cycle, first carbon oxidation, oxaloacetate => 2-oxoglutarate (M00010)
* Citrate cycle, second carbon oxidation, 2-oxoglutarate => oxaloacetate (M00011)
* Leucine biosynthesis, 2-oxoisovalerate => 2-oxoisocaproate (M00432)
* Pyruvate oxidation, pyruvate => acetyl-CoA (M00307)

## Related pathways
* Citrate cycle (TCA cycle); Arginine biosynthesis; Alanine, aspartate and glutamate metabolism; Glycine, serine and threonine metabolism; Cysteine and methionine metabolism; Valine, leucine and isoleucine biosynthesis; Lysine biosynthesis; Lysine degradation; Pyruvate metabolism; Propanoate metabolism; Methane metabolism
